SRR9275126.asm1 (Gibbons-Lab/2021_microbiome_course_data): Anaplerotic Reactions
Organism: an organism or community that the file does not name
4 reactions and 4 genes.
The model file names no subsystems; reactions are grouped by the subsystem or pathway that their identifiers have in BiGG, VMH, KEGG or MetaCyc, so a group may be only a fragment of its pathway.

1. Malic enzyme (NAD), EC 1.1.1.38, 1.1.1.39
   L-Malate + NAD+ -> CO2 + NADH + Pyruvate  (cytosol)
   Genes: k141_92_173

2. Malic enzyme (NADP), EC 1.1.1.40
   L-Malate + NADP+ -> CO2 + NADPH + Pyruvate  (cytosol)
   Genes: k141_92_173

3. Inorganic diphosphatase, EC 3.6.1.1
   H2O + Diphosphate -> H+ + 2 Phosphate  (cytosol)
   Genes: k141_111_294 or k141_122_106

4. Phosphoenolpyruvate carboxykinase, EC 4.1.1.49
   ATP + Oxaloacetate -> ADP + CO2 + Phosphoenolpyruvate  (cytosol)
   Genes: k141_37_23